One subsystem of AGORA2 Escherichia coli O111 H11 str CVM9553, a genome-scale metabolic model of Escherichia coli O111 H11 str CVM9553, version 2.01: 23 reactions and 17 genes.

1. Carbamoyl-Phosphate Synthase (Glutamine-Hydrolysing), EC 6.3.5.5
   2 ATP + L-glutamine + H2O + Bicarbonate → 2 ADP + Carbamoyl phosphate + L-glutamate + 2 H+ + phosphate  (cytosol)
   Genes: 1165947.3.1403_1.peg or 1165947.3.1404_4.peg

2. aspartate carbamoyltransferase, EC 2.1.3.2
   L-aspartate + Carbamoyl phosphate → N-Carbamoyl-L-aspartate + H+ + phosphate  (cytosol)
   Genes: 1165947.3.4745_5.peg

3. Dihydroorotase, EC 3.5.2.3
   (S)-dihydroorotate + H2O ⇌ N-Carbamoyl-L-aspartate + H+  (cytosol)
   Genes: 1165947.3.3383_6.peg

4. CTP Synthase (Glutamine), EC 6.3.4.2
   ATP + L-glutamine + H2O + UTP → ADP + CTP + L-glutamate + 2 H+ + phosphate  (cytosol)
   Genes: 1165947.3.1637_19.peg

5. dihydoorotic acid dehydrogenase (quinone8), EC 1.3.5.2
   (S)-dihydroorotate + Ubiquinone-8 → Orotate + Ubiquinol-8  (cytosol)
   Genes: 1165947.3.2675_12.peg

6. Orotidine-5-phosphate pyrophosphate phosphoribosyltransferase, EC 2.4.2.10
   Orotate + 5-Phospho-alpha-D-ribose 1-diphosphate → Orotidine 5-phosphate + Diphosphate  (cytosol)
   Genes: 1165947.3.3951_13.peg

7. Orotidine-5-Phosphate Decarboxylase, EC 4.1.1.23
   H+ + Orotidine 5-phosphate → CO2 + UMP  (cytosol)
   Genes: 1165947.3.340_14.peg

8. dihydroorotic acid (menaquinone-8), EC 1.3.5.2
   (S)-dihydroorotate + Menaquinone 8 → Menaquinol 8 + Orotate  (cytosol)
   Genes: 1165947.3.2675_12.peg

9. Uridine Kinase (ATP:Uridine), EC 2.7.1.213, 2.7.1.48
   ATP + Uridine → ADP + H+ + UMP  (cytosol)
   Genes: BC10_RS26120

10. cytidine kinase (dCTP:Cytidine), EC 2.7.1.48
   Cytidine + dCTP → CMP + dCDP + H+  (cytosol)
   Genes: BC10_RS26120

11. cytidine kinase (dUTP:Cytidine), EC 2.7.1.48
   Cytidine + dUTP → CMP + dUDP + H+  (cytosol)
   Genes: BC10_RS26120

12. cytidine kinase (dATP:Cytidine), EC 2.7.1.48
   Cytidine + dATP → CMP + dADP + H+  (cytosol)
   Genes: BC10_RS26120

13. cytidine kinase (dGTP:Cytidine), EC 2.7.1.48
   Cytidine + dGTP → CMP + dGDP + H+  (cytosol)
   Genes: BC10_RS26120

14. cytidine kinase (dTTP:Cytidine), EC 2.7.1.48
   Cytidine + dTTP → CMP + dTDP + H+  (cytosol)
   Genes: BC10_RS26120

15. uridine kinase (GTP:Uridine), EC 2.7.1.48
   GTP + Uridine → GDP + H+ + UMP  (cytosol)
   Genes: BC10_RS26120

16. uridine kinase (ITP:Uridine), EC 2.7.1.48
   ITP(3-) + Uridine → H+ + IDP(3-) + UMP  (cytosol)
   Genes: BC10_RS26120

17. uridine kinase (UTP:Uridine), EC 2.7.1.48
   Uridine + UTP → H+ + UDP + UMP  (cytosol)
   Genes: BC10_RS26120

18. uridine kinase (dCTP:Uridine), EC 2.7.1.48
   dCTP + Uridine → dCDP + H+ + UMP  (cytosol)
   Genes: BC10_RS26120

19. uridine kinase (dUTP:Uridine), EC 2.7.1.48
   dUTP + Uridine → dUDP + H+ + UMP  (cytosol)
   Genes: BC10_RS26120

20. uridine kinase (dATP:Uridine), EC 2.7.1.48
   dATP + Uridine → dADP + H+ + UMP  (cytosol)
   Genes: BC10_RS26120

21. uridine kinase (dGTP:Uridine), EC 2.7.1.48
   dGTP + Uridine → dGDP + H+ + UMP  (cytosol)
   Genes: BC10_RS26120

22. uridine kinase (dTTP:Uridine), EC 2.7.1.48
   dTTP + Uridine → dTDP + H+ + UMP  (cytosol)
   Genes: BC10_RS26120

23. yUMP synthetase, EC 4.2.1.70
   alpha-D-Ribose 5-phosphate + uracil ⇌ H2O + Pseudouridine 5-phosphate  (cytosol)
   Genes: (BC10_RS00550 and BC10_RS10220) or (BC10_RS03070 and BC10_RS17755 and BC10_RS27990 and BC10_RS04515 and BC10_RS02365 and BC10_RS23930)

Subsystem: Pyrimidine synthesis